# ABC transporters - Stutzerimonas stutzeri DSM 4166
KEGG pathway psr02010
Organism: Stutzerimonas stutzeri DSM 4166 (Prokaryotes > Bacteria > other Gammaproteobacteria > Stutzerimonas)
Projected from a reference pathway through KEGG orthologs, so not all of it need apply to this organism.
Class: Environmental Information Processing > Membrane transport

## Interactions and regulation (reference wiring, genes placed by orthology)
Key: -> activation, -| inhibition, => induced expression, =| repressed expression, --- binding, -+- dissociation, ..> indirect effect, -/- lost interaction, ... state change.
Sulfate/Thiosulfate is linked to the complex of cysA + cysW + cysT (relation type not given)
Orthophosphate is linked to the complex of PSTAA_4175 [pstB] + PSTAA_4176 [pstA] + PSTAA_4177 [pstC] + PSTAA_2217 [pstS]/PSTAA_1625 [pstS]/PSTAA_4178 [pstS] (relation type not given)
Nitrate/Nitrite/Cyanate is linked to the complex of nasD + nasE + nasF (relation type not given)
Orthophosphoric monoester is linked to the complex of PSTAA_3141 [phnC] + PSTAA_3143 [phnE]/PSTAA_3142 [phnE] + PSTAA_3140 [phnD] (relation type not given)
Lipopolysaccharide is linked to the complex of PSTAA_3918 [wzt] + PSTAA_3919 [wzm] (relation type not given)
Alkanesulfonate is linked to the complex of ssuB/PSTAA_3024 [ssuB] + PSTAA_0280 [ssuC]/PSTAA_3023 [ssuC] + PSTAA_0278 [ssuA]/PSTAA_3022 [ssuA] (relation type not given)
Spermidine/Putrescine is linked to PSTAA_0424 [potD] (relation type not given)
Fe3+ is linked to the complex of PSTAA_3166 [afuC] + PSTAA_4215 [afuB] + PSTAA_4216 [afuA] (relation type not given)
Molybdate is linked to the complex of modC + modB + modA (relation type not given)
L-Cystine is linked to the complex of PSTAA_2381 [tcyC] + PSTAA_2379 [tcyB] + PSTAA_2377 [tcyA] (relation type not given)
L-Amino acid is linked to the complex of PSTAA_1141 [aapP] + PSTAA_1140 [aapM] + PSTAA_1139 [aapQ] + PSTAA_1138 [aapJ] (relation type not given)
Lipoprotein is linked to the complex of lolD/PSTAA_2629 [lolD] + lolE/lolC/PSTAA_2628 [lolC_E_F] (relation type not given)
Putrescine is linked to the complex of potI + potG + potF2/potF3 + potH (relation type not given)
Lipopolysaccharide is linked to the complex of PSTAA_0995 [lptB] + PSTAA_3219 [lptG] + PSTAA_3220 [lptF] (relation type not given)
Heme is linked to the complex of ccmA + ccmB + ccmC (relation type not given)
Maltose/Maltodextrin is linked to the complex of malK-2/mtlK/gltK + malG + malF + malE (relation type not given)
Galactose oligosaccharide/Cyclomaltodextrin/Maltodextrin is linked to malK-2/mtlK/gltK (relation type not given)
L-Lysine/L-Arginine/L-Ornithine is linked to the complex of PSTAA_4257 [putative lysine/arginine/ornithine/histidine/octopine transport system permease protein] + PSTAA_4255 [putative lysine/arginine/ornithine/histidine/octopine transport system ATP-binding protein] + PSTAA_4258 [putative lysine/arginine/ornithine/histidine/octopine transport system permease protein] + PSTAA_4256 [putative lysine/arginine/ornithine/histidine/octopine transport system substrate-binding protein] (relation type not given)
L-Valine/L-Leucine/L-Isoleucine is linked to the complex of PSTAA_0471 [livF]/PSTAA_3149 [livF]/PSTAA_3363 [livF] + livG/braF-2/PSTAA_0472 [livG] + livM/PSTAA_0469 [livM]/PSTAA_3360 [livM] + braD/PSTAA_3361 [livH]/PSTAA_0470 [livH] + braC group (braC, PSTAA_3362 [livK], PSTAA_0473 [livK], PSTAA_2294 [livK], PSTAA_1178 [livK]) (relation type not given)
Melibiose/Raffinose/Isomaltotriose is linked to gltK (relation type not given)
Mannitol/D-Sorbitol is linked to the complex of malK-2/mtlK/gltK + mtlG + PSTAA_2221 [smoF] + PSTAA_2220 [smoE] (relation type not given)
D-Methionine is linked to the complex of metN + metI-2 + metQ-2 (relation type not given)
Urea is linked to the complex of PSTAA_3813 [urtE]/PSTAA_1517 [urtE] + PSTAA_3812 [urtD]/PSTAA_1516 [urtD] + PSTAA_1515 [urtC]/PSTAA_3811 [urtC] + PSTAA_3810 [urtB]/PSTAA_1514 [urtB] + PSTAA_1513 [urtA]/PSTAA_3809 [urtA] (relation type not given)
Sucrose/Maltose/alpha,alpha-Trehalose is linked to gltK (relation type not given)
alpha,alpha-Trehalose/Maltose is linked to malK-2/mtlK (relation type not given)
Cellobiose is linked to gltK (relation type not given)
alpha-1,5-L-Arabinobiose/alpha-1,5-L-Arabinotriose/alpha-1,5-L-Arabinotetraose is linked to gltK (relation type not given)
Chitobiose is linked to gltK (relation type not given)
Phospholipid is linked to the complex of ttg2A/PSTAA_0097 [mlaF] + ttg2B/PSTAA_0098 [mlaE] + ttg2D + ttg2C/PSTAA_0096 [mlaD] + ttg2E (relation type not given)
Vitamin B12 is linked to PSTAA_0785 [btuF] (relation type not given)
D-Glucose/D-Mannose is linked to the complex of gltK + PSTAA_2546 [gtsC] + PSTAA_2547 [gtsB] + PSTAA_2548 [gtsA] (relation type not given)
Adenosine/Inosine/Uridine is linked to the complex of PSTAA_3678 [bmpA]/PSTAA_3242 [bmpA] + PSTAA_3074 [nupC]/PSTAA_3675 [nupC] + PSTAA_3677 [nupA]/PSTAA_3072 [nupA] + PSTAA_3676 [nupB]/PSTAA_3073 [nupB] (relation type not given)
Zinc cation is linked to the complex of znuC + PSTAA_0043 [znuB] + znuA/PSTAA_2445 [znuA] (relation type not given)

## Genes
cysP (PSTAA_0273): sulfate ABC transporter, periplasmic sulfate-binding protein [K23163]
cysT (PSTAA_0272): sulfate transport protein CysT [K02046]
cysW (PSTAA_0271): sulfate transport protein CysW [K02047]
cysA (PSTAA_0270): sulfate transport protein CysA [K02045; EC 7.3.2.3]
nasF (PSTAA_4244): nitrate ABC transporter substrate-binding protein [K15576]
nasE (PSTAA_4245): nitrate ABC transporter permease protein [K15577]
nasD (PSTAA_4246): nitrate ABC transporter, ATP-binding protein, putative [K15578; EC 7.3.2.4]
PSTAA_0278: ABC transporter, substrate-binding protein, aliphatic sulfonates [K15553]
PSTAA_3022: ABC transporter sulfonate/nitrate transport system substrate-binding protein [K15553]
PSTAA_0280: ABC-type transporter membrane permease component [K15554]
PSTAA_3023: binding-protein dependent transport system inner membrane protein [K15554]
ssuB (PSTAA_0281): aliphatic sulfonates transport ATP-binding subunit [K15555; EC 7.6.2.14]
PSTAA_3024: ABC-type nitrate/sulfonate/bicarbonate transport system ATPase component [K15555; EC 7.6.2.14]
modA (PSTAA_1379): molybdenum ABC transporter, periplasmic binding protein [K02020]
modB (PSTAA_1378): molybdate ABC transporter, permease protein [K02018]
modC (PSTAA_1377): molybdenum transport protein ModC [K02017; EC 7.3.2.5]
PSTAA_4216: iron ABC transporter, periplasmic iron-binding protein [K02012]
PSTAA_4215: iron ABC transporter, permease protein [K02011]
PSTAA_3166: ABC transporter, ATP-binding protein [K02010; EC 7.2.2.7]
PSTAA_0424: spermidine/putrescine ABC transporter, periplasmic spermidine/putrescine-binding protein, putative [K11069]
potF2 (PSTAA_0069): putrescine ABC transporter, periplasmic putrescine-binding protein [K11073]
potF3 (PSTAA_0070): putrescine ABC transporter, periplasmic putrescine-binding protein [K11073]
potI (PSTAA_0073): putrescine ABC transporter, permease protein [K11074]
potH (PSTAA_0072): putrescine ABC transporter, permease protein [K11075]
potG (PSTAA_0071): putrescine ABC transporter, ATP-binding protein [K11076; EC 7.6.2.16]
malE (PSTAA_3582): maltose ABC transporter periplasmic protein [K10108]
malF (PSTAA_3581): maltose transporter membrane protein [K10109]
malG (PSTAA_3580): maltose transporter permease [K10110]
malK-2 (PSTAA_3574): maltose/maltodextrin transporter ATP-binding protein [K10111; EC 7.5.2.-]
mtlK (PSTAA_2223): maltose/maltodextrin ABC transporter, ATP-binding protein [K10111; EC 7.5.2.-]
gltK (PSTAA_2545): glucose ABC transporter, ATP-binding protein [K10112; EC 7.5.2.-]
PSTAA_2220: binding protein component of ABC maltose/mannitol transporter [K10227]
PSTAA_2221: binding-protein-dependent maltose/mannitol transport protein [K10228]
mtlG (PSTAA_2222): mannitol ABC transporter, permease protein [K10229]
ttg2D (PSTAA_1003): toluene-tolerance protein [K07323]
PSTAA_0096: ABC transporter permease [K02067]
ttg2C (PSTAA_1002): toluene tolerance ABC transporter, periplasmic substrate-binding protein [K02067]
PSTAA_0098: ABC transporter permease [K02066]
ttg2B (PSTAA_1001): toluene tolerance ABC efflux transporter, permease [K02066]
ttg2E (PSTAA_1004): toluene-tolerance protein [K07122]
PSTAA_0097: ABC transporter ATP-binding protein [K02065]
ttg2A (PSTAA_1000): toluene tolerance ABC efflux transporter, ATP-binding protein [K02065]
PSTAA_3678: bmp family protein [K07335]
PSTAA_3242: Bmp family membrane protein [K07335]
PSTAA_3676: ABC transporter, permease protein, putative [K23535]
PSTAA_3073: ABC transporter, permease protein, putative [K23535]
PSTAA_3074: ABC transporter, permease protein [K23536]
PSTAA_3675: ABC transporter permease [K23536]
PSTAA_3677: ABC transporter, ATP-binding protein [K23537]
PSTAA_3072: ABC transporter, ATP-binding protein [K23537]
PSTAA_2548: binding protein component of ABC sugar transporter [K17315]
PSTAA_2547: sugar ABC transporter permease [K17316]
PSTAA_2546: glucose ABC transporter, permease protein, putative [K17317]
PSTAA_2217: OmpA family protein [K02040]
PSTAA_1625: phosphate ABC transporter periplasmic phosphate-binding protein [K02040]
PSTAA_4178: phosphate ABC transporter, periplasmic phosphate-binding protein [K02040]
PSTAA_4177: membrane protein component of ABC phosphate transporter [K02037]
PSTAA_4176: membrane protein component of ABC phosphate transporter [K02038]
PSTAA_4175: phosphate ABC transporter, ATP-binding protein [K02036; EC 7.3.2.1]
PSTAA_3140: phosphonate ABC transporter, periplasmic phosphonate-binding protein, putative [K02044]
PSTAA_3143: ABC transporter permease [K02042]
PSTAA_3142: ABC transporter permease [K02042]
PSTAA_3141: ABC transporter ATP-binding protein [K02041; EC 7.3.2.2]
PSTAA_1138: extracellular solute-binding protein [K09969]
PSTAA_1139: polar amino acid ABC transporter, inner membrane subunit [K09970]
PSTAA_1140: polar amino acid ABC transporter, inner membrane subunit [K09971]
PSTAA_1141: general amino acid ABC transporter, ATP-binding protein [K09972; EC 7.4.2.1]
PSTAA_2377: conserved hypothetical protein [K02424]
PSTAA_2379: cystine ABC transporter, permease protein, putative [K10009]
PSTAA_2381: putative amino-acid ABC transporter ATP-binding protein YecC [K10010; EC 7.4.2.1]
PSTAA_4256: periplasmic binding protein [K23055]
PSTAA_4257: amino acid ABC transporter, permease protein [K23056]
PSTAA_4258: amino acid ABC transporter, permease protein [K23057]
PSTAA_4255: ABC transporter ATP-binding protein [K23058; EC 7.4.2.1]
braC (PSTAA_3145): branched-chain amino acid transport protein BraC [K01999]
PSTAA_3362: ABC transporter substrate-binding protein [K01999]
PSTAA_0473: branched-chain amino acid ABC transporter, periplasmic amino acid-binding protein, putative [K01999]
PSTAA_2294: conserved hypothetical protein [K01999]
PSTAA_1178: branched chain amino-acid ABC transporter substrate-binding protein [K01999]
braD (PSTAA_3146): branched-chain amino acid transport protein BraD [K01997]
PSTAA_3361: branched-chain amino acid ABC transporter, permease protein [K01997]
PSTAA_0470: branched-chain amino acid ABC transporter, permease protein [K01997]
PSTAA_0469: ABC transporter, membrane spanning protein [K01998]
livM (PSTAA_3147): leucine/isoleucine/valine transporter permease subunit [K01998]
PSTAA_3360: branched-chain amino acid ABC transporter, permease protein [K01998]
livG (PSTAA_3148): leucine/isoleucine/valine transporter ATP-binding subunit [K01995]
braF-2 (PSTAA_3364): branched-chain amino acid transport protein BraF [K01995]
PSTAA_0472: branched-chain amino acid ABC transporter, ATP-binding protein [K01995]
PSTAA_0471: branched-chain amino acid ABC transporter, ATP-binding protein LivF, putative [K01996]
PSTAA_3149: branched-chain amino acid ABC transporter, ATP-binding protein [K01996]
PSTAA_3363: branched-chain amino acid ABC transporter, ATP-binding protein [K01996]
metQ-2 (PSTAA_0038): D-methionine-binding lipoprotein MetQ [K02073]
metI-2 (PSTAA_0039): D-methionine ABC transporter, permease protein [K02072]
metN (PSTAA_0040): D-methionine ABC transporter, ATP-binding protein [K02071]
PSTAA_1513: branched-chain amino acid ABC transporter, periplasmic amino acid-binding protein [K11959]
PSTAA_3809: branched-chain amino acid ABC transporter, periplasmic amino acid-binding protein, putative [K11959]
PSTAA_3810: branched-chain amino acid ABC transporter, permease protein [K11960]
PSTAA_1514: branched-chain amino acid ABC transporter, permease protein [K11960]
PSTAA_1515: branched-chain amino acid ABC transporter, permease protein [K11961]
PSTAA_3811: branched-chain amino acid ABC transporter, permease protein [K11961]
PSTAA_3812: branched-chain amino acid ABC transporter, ATP-binding protein [K11962]
PSTAA_1516: branched-chain amino acid ABC transporter, ATP-binding protein [K11962]
PSTAA_3813: branched-chain amino acid ABC transporter, ATP-binding protein [K11963]
PSTAA_1517: branched-chain amino acid ABC transporter, ATP-binding protein [K11963]
PSTAA_2284: ABC transporter, periplasmic substrate-binding protein [K13893]
PSTAA_2285: peptide ABC transporter, periplasmic peptide-binding protein [K13893]
PSTAA_2286: peptide ABC transporter, permease protein [K13894]
PSTAA_2287: peptide ABC transporter, permease protein [K13895]
PSTAA_2288: ABC transporter, ATP-binding protein [K13896]
PSTAA_0785: ABC-type Fe3+-hydroxamate transport system, periplasmic component [K06858]
PSTAA_2445: putative adhesin [K09815]
znuA (PSTAA_0046): zinc ABC transporter, periplasmic zinc-binding protein [K09815]
PSTAA_0043: zinc ABC transporter, permease protein [K09816]
znuC (PSTAA_0044): zinc transport protein ZnuC [K09817; EC 7.2.2.20]
PSTAA_3919: conserved hypothetical protein [K09690]
PSTAA_3918: ABC transporter, ATP binding component [K09691; EC 7.5.2.14]
PSTAA_2628: lipoprotein release ABC transporter permease [K09808]
lolE (PSTAA_2762): lipoprotein releasing system transmembrane protein LolE [K09808]
lolC (PSTAA_2764): lipoprotein releasing system, permease protein [K09808]
lolD (PSTAA_2763): lipoprotein releasing system, ATP-binding protein LolD [K09810; EC 7.6.2.-]
PSTAA_2629: lipoprotein releasing system, ATP-binding protein [K09810; EC 7.6.2.-]
ccmD (PSTAA_2662): cytochrome c-type biogenesis protein CcmD [K02196]
ccmC (PSTAA_2663): heme exporter protein CcmC [K02195]
ccmB (PSTAA_2664): heme exporter protein CcmB [K02194]
ccmA (PSTAA_2665): cytochrome c biogenesis protein CcmA [K02193; EC 7.6.2.5]
PSTAA_3220: permease [K07091]
PSTAA_3219: permease [K11720]
PSTAA_0995: ABC transporter ATP-binding protein [K06861; EC 7.5.2.5]
nosY (PSTAA_3644): ABC-type transport system involved in multi-copper enzyme maturation [K19341]
nosF (PSTAA_3645): ABC-type multidrug transport system, ATPase component [K19340]
ftsX (PSTAA_4141): cell division ABC efflux transporter, permease protein FtsX [K09811]
ftsE (PSTAA_4142): cell division ATP-binding protein FtsE [K09812]
msbA (PSTAA_3933): transport protein MsbA [K11085; EC 7.5.2.6]
PSTAA_4297: ATP-binding/permease fusion ABC transporter [K18893]
